Purine synthesis in Lactobacillus johnsonii NCC 533
Subsystem of AGORA 1.03 Lactobacillus johnsonii NCC 533, a genome-scale metabolic model of Lactobacillus johnsonii NCC 533. It holds 12 reactions and 1 gene.

reaction | equation | compartment | EC | gene rule | PMID
ADSL1r: adenylsuccinate lyase | N6-(1,2-Dicarboxyethyl)-AMP ⇌ AMP + Fumarate | cytosol | 4.3.2.2 | 257314.11.peg.471 | -
ADSL2r: adenylosuccinate lyase | (S)-2-[5-Amino-1-(5-phospho-D-ribosyl)imidazole-4-carboxamido]succinate ⇌ 5-Amino-1-(5-Phospho-D-ribosyl)imidazole-4-carboxamide + Fumarate | cytosol | 4.3.2.2 | 257314.11.peg.471 | -
AICART: Phosphoribosylaminoimidazolecarboxamide Formyltransferase | 10-Formyltetrahydrofolate + 5-Amino-1-(5-Phospho-D-ribosyl)imidazole-4-carboxamide ⇌ 5-Formamido-1-(5-phospho-D-ribosyl)imidazole-4-carboxamide + 5,6,7,8-Tetrahydrofolate | cytosol | 2.1.2.3 | - | -
IMPC: IMP Cyclohydrolase | Water + IMP ⇌ 5-Formamido-1-(5-phospho-D-ribosyl)imidazole-4-carboxamide | cytosol | 2.1.2.3, 3.5.4.10 | - | -
GLUPRT: Glutamine Phosphoribosyldiphosphate Amidotransferase | L-glutamine + Water + 5-Phospho-alpha-D-ribose 1-diphosphate → L-glutamate(1-) + Diphosphate + 5-Phospho-beta-D-ribosylamine | cytosol | 2.4.2.14 | - | -
PRAGS: phosphoribosylglycinamide synthetase | ATP + Glycine + 5-Phospho-beta-D-ribosylamine → ADP + N1-(5-Phospho-D-ribosyl)glycinamide + proton + hydrogenphosphate | cytosol | - | - | -
GARFTi: phosphoribosylglycinamide formyltransferase, irreversible | 10-Formyltetrahydrofolate + N1-(5-Phospho-D-ribosyl)glycinamide → N2-Formyl-N1-(5-phospho-D-ribosyl)glycinamide + proton + 5,6,7,8-Tetrahydrofolate | cytosol | - | - | -
PRFGS: Phosphoribosylformylglycinamidine Synthase | ATP + N2-Formyl-N1-(5-phospho-D-ribosyl)glycinamide + L-glutamine + Water → ADP + 2-(Formamido)-N1-(5-phospho-D-ribosyl)acetamidine + L-glutamate(1-) + proton + hydrogenphosphate | cytosol | 6.3.5.3 | - | -
PRAIS: phosphoribosylaminoimidazole synthase | ATP + 2-(Formamido)-N1-(5-phospho-D-ribosyl)acetamidine → ADP + 5-amino-1-(5-phospho-D-ribosyl)imidazole + 2 proton + hydrogenphosphate | cytosol | 6.3.3.1 | - | -
AIRC4: Phosphoribosylaminoimidazole carboxylase | 5-amino-1-(5-phospho-D-ribosyl)imidazole + ATP + Bicarbonate → 5-amino-1-(5-phospho-D-ribosyl)imidazole-4-carboxylate + ADP + proton + hydrogenphosphate | cytosol | - | - | -
PRASCSi: phosphoribosylaminoimidazolesuccinocarboxamide synthase | 5-amino-1-(5-phospho-D-ribosyl)imidazole-4-carboxylate + L-aspartate(1-) + ATP → (S)-2-[5-Amino-1-(5-phospho-D-ribosyl)imidazole-4-carboxamido]succinate + ADP + proton + hydrogenphosphate | cytosol | 6.3.2.6 | - | -
GART: GAR transformylase-T | ATP + Formate + N1-(5-Phospho-D-ribosyl)glycinamide → ADP + N2-Formyl-N1-(5-phospho-D-ribosyl)glycinamide + proton + hydrogenphosphate | cytosol | 2.1.2, 2.1.2.- | - | -